Organism: Prevotella disiens FB035-09AN
Category: Metabolite Pathway / Metabolic
Propagated by homology from SMP0001068

## Description
Phospholipids are membrane components in E. coli. The major phospholipids of E. coli are phosphatidylethanolamine, phosphatidylglycerol, and cardiolipin. All phospholipids contain sn-glycerol-3-phosphate esterified with fatty acids at the sn-1 and sn-2 positions. The reaction starts from a glycerone phosphate (dihydroxyacetone phosphate) produced in glycolysis. The glycerone phosphate is transformed into an sn-glycerol 3-phosphate (glycerol 3 phosphate) by NADPH-driven glycerol-3-phosphate dehydrogenase. sn-Glycerol 3-phosphate is transformed to a 1-acyl-sn-glycerol 3-phosphate (lysophosphatidic acid). This can be achieved by an sn-glycerol-3-phosphate acyltransferase that interacts either with a long-chain acyl-CoA or with an acyl-[acp]. The 1-acyl-sn-glycerol 3-phosphate is transformed into a 1,2-diacyl-sn-glycerol 3-phosphate (phosphatidic acid) through a 1-acylglycerol-3-phosphate O-acyltransferase. This compound is then converted into a CPD-diacylglycerol through a CTP phosphatidate cytididyltransferase. CPD-diacylglycerol can be transformed either into an L-1-phosphatidylserine or an L-1-phosphatidylglycerol-phosphate through a phosphatidylserine synthase or a phosphatidylglycerophosphate synthase, respectively. The L-1-phosphatidylserine transforms into L-1-phosphatidylethanolamine through a phosphatidylserine decarboxylase. On the other hand, L-1-phosphatidylglycerol-phosphate gets transformed into an L-1-phosphatidyl-glycerol through a phosphatidylglycerophosphatase. These 2 products combine to produce a cardiolipin and an ethanolamine. The L-1 phosphatidyl-glycerol can also interact with cardiolipin synthase resulting in a glycerol and a cardiolipin.

## Proteins
Glycerol-3-phosphate dehydrogenase; Phosphatidate cytidylyltransferase; Cardiolipin synthase; CDP-diacylglycerol--serine O-phosphatidyltransferase; 1,4-Alpha-Glucan branching enzyme; Pyruvate dehydrogenase

## Genes in the diagram
HMPREF9296_0580, HMPREF9296_0421, HMPREF9296_0302, cdsA, HMPREF9296_1895, HMPREF9296_0036, pssA, HMPREF9296_1980, HMPREF9296_1876, HMPREF9296_0639

## Metabolites
11,12-Methyleneoctadecanoyl-CoA; acyl-[acp] ; a holo-[acyl-carrier protein]; Carbon dioxide; CDP-DG(14:0/19:0cycw7); CDP-DG(17:0cycw7/14:0); CL(14:0/19:0cycw7/17:0cycw7/14:0); Coenzyme A; Cytidine monophosphate; Cytidine triphosphate; Dihydroxyacetone phosphate; Ethanolamine; Glycerol; Glycerol 3-phosphate; Hydrogen Ion; L-Serine; LysoPA(14:0/0:0); NADP; NADPH; PA(14:0/19:0cycw7); PE(14:0/19:0cycw7); PG(14:0/19:0cycw7); PG(17:0cycw7/14:0); PGP(17:0cycw7/14:0); Phosphate; Protein; PS(14:0/19:0cycw7); Pyrophosphate; Tetradecanoyl-CoA ; Water

## Reactions among these elements
1. PG(17:0cycw7/14:0) + PG(14:0/19:0cycw7) => Glycerol + CL(14:0/19:0cycw7/17:0cycw7/14:0); catalyst: cardiolipin synthase

Pathway: Phospholipid Biosynthesis CL(14:0/19:0cycw7/17:0cycw7/14:0) (SMP0630735)